One subsystem of aferrooxidans (SophiaSantos/DesignOptimizationMicrobialCommunities), a genome-scale metabolic model of an organism or community that the file does not name: 10 reactions.
The model file names no subsystems; reactions are grouped by the subsystem or pathway that their identifiers have in BiGG, VMH, KEGG or MetaCyc, so a group may be only a fragment of its pathway.

reaction | equation | compartment | EC | gene rule | PMID
2-Acetolactate + NADPH + H+ => 2,3-Dihydroxy-3-methylbutanoate + NADP+ | 2-Acetolactate + NADPH + H+ => 2,3-Dihydroxy-3-methylbutanoate + NADP+ | cytoplasmic | - | - | -
2,3-Dihydroxy-3-methylbutanoate => 3-Methyl-2-oxobutanoic acid + H2O | 2,3-Dihydroxy-3-methylbutanoate => H2O + 3-Methyl-2-oxobutanoic acid | cytoplasmic | - | - | -
5,10-Methylenetetrahydrofolate + 3-Methyl-2-oxobutanoic acid + H2O <=> Tetrahydrofolate + 2-Dehydropantoate | 5,10-Methylenetetrahydrofolate + H2O + 3-Methyl-2-oxobutanoic acid <=> Tetrahydrofolate + 2-Dehydropantoate | cytoplasmic | - | - | -
2-Dehydropantoate + NADPH + H+ => (R)-Pantoate + NADP+ | NADPH + H+ + 2-Dehydropantoate => NADP+ + (R)-Pantoate | cytoplasmic | - | - | -
2-Acetolactate + CO2 => 2 Pyruvate | 2-Acetolactate + CO2 => 2 Pyruvate | cytoplasmic | - | - | -
ATP + Pantothenate => ADP + D-4'-Phosphopantothenate | Pantothenate + ATP => ADP + D-4'-Phosphopantothenate | cytoplasmic | - | - | -
CTP + D-4'-Phosphopantothenate + L-Cysteine => CMP + Diphosphate + (R)-4'-Phosphopantothenoyl-L-cysteine | L-Cysteine + CTP + D-4'-Phosphopantothenate => Diphosphate + CMP + (R)-4'-Phosphopantothenoyl-L-cysteine | cytoplasmic | - | - | -
(R)-4'-Phosphopantothenoyl-L-cysteine => Pantetheine 4'-phosphate + CO2 | (R)-4'-Phosphopantothenoyl-L-cysteine => CO2 + Pantetheine 4'-phosphate | cytoplasmic | - | - | -
ATP + Pantetheine 4'-phosphate => Diphosphate + Dephospho-CoA | ATP + Pantetheine 4'-phosphate => Diphosphate + Dephospho-CoA | cytoplasmic | - | - | -
ATP + Dephospho-CoA => ADP + CoA | Dephospho-CoA + ATP => ADP + CoA | cytoplasmic | - | - | -

Subsystem: Pantothenate and CoA biosynthesis